Cardiolipin Biosynthesis CL(14:0/18:0/21:0/a-21:0) (SMP0200729)

Organism: Homo sapiens
Category: Metabolic

Description:
Cardiolipin (CL) is an important component of the inner mitochondrial membrane where it constitutes about 20% of the total lipid composition. It is essential for the optimal function of numerous enzymes that are involved in mitochondrial energy metabolism (Wikipedia). Cardiolipin biosynthesis occurs mainly in the mitochondria, but there also exists an alternative synthesis route for CDP-diacylglycerol that takes place in the endoplasmic reticulum. This second route may supplement this pathway. All membrane-localized enzymes are coloured dark green in the image. First, dihydroxyacetone phosphate (or glycerone phosphate) from glycolysis is used by the cytosolic enzyme glycerol-3-phosphate dehydrogenase [NAD(+)] to synthesize sn-glycerol 3-phosphate. Second, the mitochondrial outer membrane enzyme glycerol-3-phosphate acyltransferase esterifies an acyl-group to the sn-1 position of sn-glycerol 3-phosphate to form 1-acyl-sn-glycerol 3-phosphate (lysophosphatidic acid or LPA). Third, the enzyme 1-acyl-sn-glycerol-3-phosphate acyltransferase converts LPA into phosphatidic acid (PA or 1,2-diacyl-sn-glycerol 3-phosphate) by esterifying an acyl-group to the sn-2 position of the glycerol backbone. PA is then transferred to the inner mitochondrial membrane to continue cardiolipin synthesis. Fourth, magnesium-dependent phosphatidate cytidylyltransferase catalyzes the conversion of PA into CDP-diacylglycerol. Fifth, CDP-diacylglycerol--glycerol-3-phosphate 3-phosphatidyltransferase synthesizes phosphatidylglycerophosphate (PGP). Sixth, phosphatidylglycerophosphatase and protein-tyrosine phosphatase dephosphorylates PGP to form phosphatidylglycerol (PG). Last, cardiolipin synthase catalyzes the synthesis of cardiolipin by transferring a phosphatidyl group from a second CDP-diacylglycerol to PG. It requires a divalent metal cation cofactor.

References:
PMID 16678169, PMID 21173190, PMID 22409430, PMID 18238778, PMID 16460752, PMID 24549054, PMID 7772607, PMID 14702039, PMID 17974005